# Cardiolipin Biosynthesis CL(a-13:0/i-16:0/i-20:0/i-18:0) (SMP0046808, PW047714)

Organism: Homo sapiens
Category: Disease

## Reactions
1. NADH + Dihydroxyacetone phosphate + Hydrogen Ion => NAD + Glycerol 3-phosphate; enzyme: Glycerol-3-phosphate dehydrogenase [NAD(+)], cytoplasmic (GPD1)
2. Anteisotridecanoyl-CoA + Glycerol 3-phosphate => Coenzyme A + LPA(a-13:0/0:0); enzyme: Glycerol-3-phosphate acyltransferase 1, mitochondrial (GPAM)
3. Isohexadecanoyl-CoA + LPA(a-13:0/0:0) => Coenzyme A + PA(a-13:0/i-16:0); enzyme: 1-acyl-sn-glycerol-3-phosphate acyltransferase epsilon (AGPAT5)
4. Cytidine triphosphate + PA(a-13:0/i-16:0) => CDP-DG(a-13:0/i-16:0) + Pyrophosphate; enzyme: Phosphatidate cytidylyltransferase 2 (CDS2); EC 2.7.7.41
5. CDP-DG(a-13:0/i-16:0) + Glycerol 3-phosphate => Cytidine monophosphate + PGP(a-13:0/i-16:0); enzyme: CDP-diacylglycerol--glycerol-3-phosphate 3-phosphatidyltransferase, mitochondrial (PGS1); EC 2.7.8.5
6. Water + PGP(a-13:0/i-16:0) => Phosphate + PG(a-13:0/i-16:0); enzyme: Phosphatidylglycerophosphatase and protein-tyrosine phosphatase 1 (PTPMT1)
7. CDP-DG(i-20:0/i-18:0) + PG(a-13:0/i-16:0) => Cytidine monophosphate + CL(a-13:0/i-16:0/i-20:0/i-18:0); enzyme: Cardiolipin synthase (CRLS1)

## Linked pathways
Glycolysis via Dihydroxyacetone phosphate

## Proteins
Phosphatidate cytidylyltransferase 2 (CDS2, O95674); Cardiolipin synthase (CRLS1, Q9UJA2); CDP-diacylglycerol--glycerol-3-phosphate 3-phosphatidyltransferase, mitochondrial (PGS1, Q32NB8); Glycerol-3-phosphate acyltransferase 1, mitochondrial (GPAM, Q9HCL2); Glycerol-3-phosphate dehydrogenase [NAD(+)], cytoplasmic (GPD1, P21695); Phosphatidylglycerophosphatase and protein-tyrosine phosphatase 1 (PTPMT1, Q8WUK0); 1-acyl-sn-glycerol-3-phosphate acyltransferase epsilon (AGPAT5, Q9NUQ2)

## Metabolites
Anteisotridecanoyl-CoA; CDP-DG(a-13:0/i-16:0); CDP-DG(i-20:0/i-18:0); CL(a-13:0/i-16:0/i-20:0/i-18:0); Coenzyme A; Cytidine monophosphate; Cytidine triphosphate; Dihydroxyacetone phosphate; Glycerol 3-phosphate; Hydrogen Ion; Isohexadecanoyl-CoA; LPA(a-13:0/0:0); NAD; NADH; PA(a-13:0/i-16:0); PG(a-13:0/i-16:0); PGP(a-13:0/i-16:0); Phosphate; Pyrophosphate; Water

## Description
Cardiolipin (CL) is an important component of the inner mitochondrial membrane where it constitutes about 20% of the total lipid composition. It is essential for the optimal function of numerous enzymes that are involved in mitochondrial energy metabolism. (Wikipedia) Cardiolipin biosynthesis occurs mainly in the mitochondria, but there also exists an alternative synthesis route for CDP-diacylglycerol that takes place in the endoplasmic reticulum. This second route may supplement this pathway. All membrane-localized enzymes are coloured dark green in the image. First, dihydroxyacetone phosphate (or glycerone phosphate) from glycolysis is used by the cytosolic enzyme glycerol-3-phosphate dehydrogenase [NAD(+)] to synthesize sn-glycerol 3-phosphate. Second, the mitochondrial outer membrane enzyme glycerol-3-phosphate acyltransferase esterifies an acyl-group to the sn-1 position of sn-glycerol 3-phosphate to form 1-acyl-sn-glycerol 3-phosphate (lysophosphatidic acid or LPA). Third, the enzyme 1-acyl-sn-glycerol-3-phosphate acyltransferase converts LPA into phosphatidic acid (PA or 1,2-diacyl-sn-glycerol 3-phosphate) by esterifying an acyl-group to the sn-2 position of the glycerol backbone. PA is then transferred to the inner mitochondrial membrane to continue cardiolipin synthesis. Fourth, magnesium-dependent phosphatidate cytidylyltransferase catalyzes the conversion of PA into CDP-diacylglycerol. Fifth, CDP-diacylglycerol--glycerol-3-phosphate 3-phosphatidyltransferase synthesizes phosphatidylglycerophosphate (PGP). Sixth, phosphatidylglycerophosphatase and protein-tyrosine phosphatase dephosphorylates PGP to form phosphatidylglycerol (PG). Last, cardiolipin synthase catalyzes the synthesis of cardiolipin by transferring a phosphatidyl group from a second CDP-diacylglycerol to PG. It requires a divalent metal cation cofactor. Newly synthesized cardiolipins undergo remodeling, a process carried out by the enzyme tafazzin. A mutated tafazzin gene disrupts this post-synthetic remodeling and causes Barth syndrome (BTHS), an X-linked human disease (PMID: 16973164). BTHS patients seem to lack acyl specificity and consequently, many potential cardiolipin species can exist (PMID: 16226238).

## References
PMID 16678169, PMID 21173190, PMID 22409430, PMID 18238778, PMID 16460752, PMID 24549054, PMID 7772607, PMID 14702039, PMID 17974005